Fructose and mannose metabolism in Arabidopsis thaliana
Subsystem of Model Exported from COBRA Toolbox (emilpaulitz/PCM), a genome-scale metabolic model of Arabidopsis thaliana. It holds 9 reactions and 22 genes.

reaction | equation | compartment | EC | gene rule | PMID
R01015: D-glyceraldehyde-3-phosphate aldose-ketose-isomerase | Glyceraldehyde 3-phosphate <=> Dihydroxyacetone phosphate | chloroplast | 5.3.1.1 | HHK36_010275 | -
R00760: ATP:D-fructose 6-phosphotransferase | Adenosine 5-triphosphate + H+, proton + D-Fructose => Adenosine 5-diphosphate + D-Fructose 6-phosphate | chloroplast | 2.7.1.1, 2.7.1.4 | AT1G66430 | -
R00756: ATP:D-fructose-6-phosphate 1-phosphotransferase | Adenosine 5-triphosphate + H+, proton + D-Fructose 6-phosphate => Adenosine 5-diphosphate + Fructose 1,6-bisphosphate | chloroplast | 2.7.1.11 | HHK36_014218 or HHK36_029776 | -
R00772: D-mannose-6-phosphate aldose-ketose-isomerase | 2 H+, proton + D-Mannose 6-phosphate <=> D-Fructose 6-phosphate | chloroplast | 5.3.1.8 | Potri.004G099100 or Potri.017G115500 | -
R01818: D-mannose 6-phosphate 1,6-phosphomutase | 2 H+, proton + D-Mannose 6-phosphate <=> D-Mannose 1-phosphate | chloroplast | 5.4.2.8 | GRMZM2G067908_T02.CDS or GRMZM2G069676_T02.CDS or GRMZM2G067908_T01.CDS or GRMZM2G069676_T03.CDS or GRMZM2G069676_T01.CDS | -
R00885: GTP:alpha-D-mannose-1-phosphate guanylyltransferase | Guanosine triphosphate + H+, proton + D-Mannose 1-phosphate => Diphosphate, Pyrophosphate + GDP-mannose | chloroplast | 2.7.7.13 | - | -
R00888: GDP-alpha-D-mannose 4,6-hydro-lyase (GDP-4-dehydro-alpha-D-rhamnose-forming); | GDP-mannose => H2O, water + GDP-4-dehydro-6-deoxy-D-mannose | chloroplast | 4.2.1.47 | Potri.005G116200 or Potri.007G013900 or GMD1 | -
R05692: GDP-L-fucose:NADP+ 4-oxidoreductase (3,5-epimerizing) | NADPH + H+, proton + GDP-4-dehydro-6-deoxy-D-mannose => NADP+ + GDP-L-fucose | chloroplast | 1.1.1.271 | A0A7G2DUG9 | -
R00883: GDP:D-mannose-1-phosphate guanylyltransferase | Guanosine diphosphate + H+, proton + D-Mannose 1-phosphate => Orthophosphate + GDP-mannose | chloroplast | 2.7.7.22 | Potri.008G060100 or Potri.010G198800 or Potri.008G006700 or Potri.006G090300 or Potri.001G355600 or Potri.011G087200 or Potri.017G126100 | -

Genes: HHK36_014218, HHK36_029776, HHK36_010275, AT1G66430, A0A7G2DUG9, GRMZM2G067908_T02.CDS, GRMZM2G069676_T02.CDS, GRMZM2G067908_T01.CDS, GRMZM2G069676_T03.CDS, GRMZM2G069676_T01.CDS, Potri.005G116200, Potri.007G013900, GMD1, Potri.008G060100, Potri.010G198800, Potri.008G006700, Potri.006G090300, Potri.001G355600, Potri.011G087200, Potri.017G126100, Potri.004G099100, Potri.017G115500